658086.0 (lanl/friendlyNets): Galactose metabolism
Organism: Lachnospiraceae bacterium 3_1_57FAA_CT1
16 reactions and 30 genes.
The model file names no subsystems; reactions are grouped by the subsystem or pathway that their identifiers have in BiGG, VMH, KEGG or MetaCyc, so a group may be only a fragment of its pathway.

1. ATP:D-tagatose-6-phosphate 1-phosphotransferase, EC 2.7.1.11, 2.7.1.144, 2.7.1.56
   D-Tagatose 6-phosphate + ATP -> D-Tagatose 1,6-biphosphate + ADP + H+  (cytosol)
   Genes: EGN34623.1 or EGN47597.1

2. D-Galactonate hydro-lyase, EC 4.2.1.6
   D-Galactonate -> 2-Dehydro-3-deoxy-D-galactonate + H2O  (cytosol)
   Genes: EGN41708.1

3. UDPglucose 4-epimerase, EC 5.1.3.2
   UDP-glucose <-> UDP-galactose  (cytosol)
   Genes: EGN41902.1 or EGN40620.1 or EGN47614.1

4. UDP-D-galactopyranose furanomutase, EC 5.4.99.9
   UDP-galactose <-> UDP-D-galacto-1,4-furanose  (cytosol)
   Genes: EGN46969.1 or EGN47576.1

5. UDPglucose:alpha-D-galactose-1-phosphate uridylyltransferase, EC 2.7.7.12
   UDP-glucose + D-Galactose 1-phosphate <-> UDP-galactose + Glucose-1-phosphate  (cytosol)
   Genes: EGN41738.1

6. Protein-N(pai)-phosphohistidine:sugar N(pai)-phosphotransferase, EC 2.7.1.69
   Dulcose + Protein N-pros-phosphohistidine <-> Protein histidine + Galactitol 1-phosphate  (cytosol)
   Genes: EGN41268.1

7. N-Acetyl-D-galactosamine 6-phosphate amidohydrolase, EC 3.5.1.25
   N-Acetyl-D-galactosamine 6-phosphate + H2O <-> D-Galactosamine 6-phosphate + Acetate  (cytosol)
   Genes: EGN46637.1

8. a-galactosidase (stachyose), EC 3.2.1.22
   Stachyose + H2O -> Galactose + Melitose  (cytosol)
   Genes: EGN36122.2 or EGN33445.1 or EGN35712.1 or EGN36121.1 or EGN37725.1 or EGN39217.1 or EPC05278.1 or EGN34668.1 or EGN34508.1 or EGN39994.1 or EGN44829.1 or EGN38699.1

9. melibiose galactohydrolase, EC 3.2.1.22
   H2O + Melibiose <-> D-Glucose + Galactose  (cytosol)
   Genes: EGN36122.2 or EGN33445.1 or EGN35712.1 or EGN36121.1 or EGN37725.1 or EGN39217.1 or EPC05278.1 or EGN34668.1 or EGN34508.1 or EGN39994.1 or EGN44829.1 or EGN38699.1

10. ATP:D-galactose 1-phosphotransferase, EC 2.7.1.6
   ATP + Galactose -> ADP + H+ + D-Galactose 1-phosphate  (cytosol)
   Genes: EGN41739.1 or EGN40458.1

11. UTP:alpha-D-galactose-1-phosphate uridylyltransferase, EC 2.7.7.10
   D-Galactose 1-phosphate + UTP -> PPi + UDP-galactose  (cytosol)
   Genes: EGN41738.1

12. Raffinose galactohydrolase, EC 3.2.1.22
   Melitose + H2O -> Sucrose + Galactose  (cytosol)
   Genes: EGN36122.2 or EGN33445.1 or EGN35712.1 or EGN36121.1 or EGN37725.1 or EGN39217.1 or EPC05278.1 or EGN34668.1 or EGN34508.1 or EGN39994.1 or EGN44829.1 or EGN38699.1

13. sucrose glucohydrolase, EC 3.2.1.10, 3.2.1.20, 3.2.1.48
   Sucrose + H2O -> D-Glucose + D-Fructose  (cytosol)
   Genes: EGN38861.1 or EGN31458.1 or EGN46390.2

14. Raffinose fructohydrolase, EC 3.2.1.26
   H2O + Melitose -> D-Fructose + Melibiose  (cytosol)
   Genes: EGN33159.1 or EGN38863.1

15. rxn03838, EC 3.2.1.22
   Manninotriose + H2O -> Galactose + Melibiose  (cytosol)
   Genes: EGN36122.2 or EGN33445.1 or EGN35712.1 or EGN36121.1 or EGN37725.1 or EGN39217.1 or EPC05278.1 or EGN34668.1 or EGN34508.1 or EGN39994.1 or EGN44829.1 or EGN38699.1

16. ATP:D-galactose 1-phosphotransferase, EC 2.7.1.6
   alpha-D-Galactose + ATP -> ADP + H+ + D-Galactose 1-phosphate  (cytosol)

Genes: EGN34623.1, EGN47597.1, EGN41708.1, EGN41902.1, EGN40620.1, EGN47614.1, EGN38861.1, EGN31458.1, EGN46390.2, EGN46969.1, EGN47576.1, EGN41268.1, EGN36122.2, EGN33445.1, EGN35712.1, EGN36121.1, EGN37725.1, EGN39217.1, EPC05278.1, EGN34668.1, EGN34508.1, EGN39994.1, EGN44829.1, EGN38699.1, EGN41738.1, EGN46637.1, EGN33159.1, EGN38863.1, EGN41739.1, EGN40458.1